Metabolism of xenobiotics by cytochrome P450 in Homo sapiens (part 1 of 5)
Subsystem of ecModel_batch (SysBioChalmers/EnzymeConstrained_humanModels), a genome-scale metabolic model of Homo sapiens. It holds 912 reactions and 114 genes.

reaction | equation | compartment | EC | gene rule | PMID
HMR_7062 | 4-(n-nitrosomethylamino)-1-(3-pyridyl)-1-butanone -> 4-(methylnitrosamino)-1-(1-oxido-3-pyridinyl)-1-butanone | cytosol | - | - | -
HMR_7085 | 1-nitronaphthalene -> 1-nitrosonaphthalene | cytosol | - | - | -
HMR_7086 | 1-nitrosonaphthalene -> N-hydroxy-1-aminonaphthalene | cytosol | - | - | -
HMR_7087 | N-hydroxy-1-aminonaphthalene -> 1-naphthylamine | cytosol | - | - | -
(arm) | benzo[a]pyrene + H+ + NADPH + O2 -> pmet_HMR_6992 | cytosol | - | CYP3A43 or CYP3A5 or CYP2C18 or CYP1B1 or CYP2C9 or CYP2C8 or CYP1A1 or CYP3A4 or CYP3A7 or CYP2C19 or CYP3A7-CYP3A51P | -
(No1) | 2.1786e-05 prot_Q9HB55 [extracellular] + pmet_HMR_6992 [cytosol] -> benzo[a]pyrene-9,10-oxide [cytosol] + H2O [cytosol] + NADP+ [cytosol] | several | - | CYP3A43 | -
HMR_6997 | benzo[a]pyrene-9,10-oxide -> 9-hydroxybenzo[a]pyrene | cytosol | - | - | -
(arm) | 9-hydroxybenzo[a]pyrene + H+ + NADPH + O2 -> pmet_HMR_7000 | cytosol | - | CYP3A43 or CYP3A5 or CYP2C18 or CYP1B1 or CYP2C9 or CYP2C8 or CYP1A1 or CYP3A4 or CYP3A7 or CYP2C19 or CYP3A7-CYP3A51P | -
(No1) | 2.1786e-05 prot_Q9HB55 [extracellular] + pmet_HMR_7000 [cytosol] -> 9-hydroxybenzo[a]pyrene-4,5-oxide [cytosol] + H2O [cytosol] + NADP+ [cytosol] | several | - | CYP3A43 | -
(No2) | 2.1786e-05 prot_P20815 [extracellular] + pmet_HMR_7000 [cytosol] -> 9-hydroxybenzo[a]pyrene-4,5-oxide [cytosol] + H2O [cytosol] + NADP+ [cytosol] | several | - | CYP3A5 | -
(No3) | 2.1786e-05 prot_P33260 [extracellular] + pmet_HMR_7000 [cytosol] -> 9-hydroxybenzo[a]pyrene-4,5-oxide [cytosol] + H2O [cytosol] + NADP+ [cytosol] | several | - | CYP2C18 | -
(No4) | 2.1786e-05 prot_Q16678 [extracellular] + pmet_HMR_7000 [cytosol] -> 9-hydroxybenzo[a]pyrene-4,5-oxide [cytosol] + H2O [cytosol] + NADP+ [cytosol] | several | - | CYP1B1 | -
(No5) | 1.177e-05 prot_P11712 [extracellular] + pmet_HMR_7000 [cytosol] -> 9-hydroxybenzo[a]pyrene-4,5-oxide [cytosol] + H2O [cytosol] + NADP+ [cytosol] | several | - | CYP2C9 | -
(No6) | 2.1786e-05 prot_P10632 [extracellular] + pmet_HMR_7000 [cytosol] -> 9-hydroxybenzo[a]pyrene-4,5-oxide [cytosol] + H2O [cytosol] + NADP+ [cytosol] | several | - | CYP2C8 | -
(No7) | 2.1786e-05 prot_P04798 [extracellular] + pmet_HMR_7000 [cytosol] -> 9-hydroxybenzo[a]pyrene-4,5-oxide [cytosol] + H2O [cytosol] + NADP+ [cytosol] | several | - | CYP1A1 | -
(No8) | 2.1786e-05 prot_P08684 [extracellular] + pmet_HMR_7000 [cytosol] -> 9-hydroxybenzo[a]pyrene-4,5-oxide [cytosol] + H2O [cytosol] + NADP+ [cytosol] | several | - | CYP3A4 | -
(No9) | 2.1786e-05 prot_P24462 [extracellular] + pmet_HMR_7000 [cytosol] -> 9-hydroxybenzo[a]pyrene-4,5-oxide [cytosol] + H2O [cytosol] + NADP+ [cytosol] | several | - | CYP3A7 | -
(No10) | 1.177e-05 prot_P33261 [extracellular] + pmet_HMR_7000 [cytosol] -> 9-hydroxybenzo[a]pyrene-4,5-oxide [cytosol] + H2O [cytosol] + NADP+ [cytosol] | several | - | CYP2C19 | -
(No2) | 2.1786e-05 prot_P20815 [extracellular] + pmet_HMR_6992 [cytosol] -> benzo[a]pyrene-9,10-oxide [cytosol] + H2O [cytosol] + NADP+ [cytosol] | several | - | CYP3A5 | -
(No3) | 2.1786e-05 prot_P33260 [extracellular] + pmet_HMR_6992 [cytosol] -> benzo[a]pyrene-9,10-oxide [cytosol] + H2O [cytosol] + NADP+ [cytosol] | several | - | CYP2C18 | -
(No4) | 2.1786e-05 prot_Q16678 [extracellular] + pmet_HMR_6992 [cytosol] -> benzo[a]pyrene-9,10-oxide [cytosol] + H2O [cytosol] + NADP+ [cytosol] | several | - | CYP1B1 | -
(No5) | 1.177e-05 prot_P11712 [extracellular] + pmet_HMR_6992 [cytosol] -> benzo[a]pyrene-9,10-oxide [cytosol] + H2O [cytosol] + NADP+ [cytosol] | several | - | CYP2C9 | -
(No6) | 2.1786e-05 prot_P10632 [extracellular] + pmet_HMR_6992 [cytosol] -> benzo[a]pyrene-9,10-oxide [cytosol] + H2O [cytosol] + NADP+ [cytosol] | several | - | CYP2C8 | -
(No7) | 2.1786e-05 prot_P04798 [extracellular] + pmet_HMR_6992 [cytosol] -> benzo[a]pyrene-9,10-oxide [cytosol] + H2O [cytosol] + NADP+ [cytosol] | several | - | CYP1A1 | -
(No8) | 2.1786e-05 prot_P08684 [extracellular] + pmet_HMR_6992 [cytosol] -> benzo[a]pyrene-9,10-oxide [cytosol] + H2O [cytosol] + NADP+ [cytosol] | several | - | CYP3A4 | -
(No9) | 2.1786e-05 prot_P24462 [extracellular] + pmet_HMR_6992 [cytosol] -> benzo[a]pyrene-9,10-oxide [cytosol] + H2O [cytosol] + NADP+ [cytosol] | several | - | CYP3A7 | -
(No10) | 1.177e-05 prot_P33261 [extracellular] + pmet_HMR_6992 [cytosol] -> benzo[a]pyrene-9,10-oxide [cytosol] + H2O [cytosol] + NADP+ [cytosol] | several | - | CYP2C19 | -
(arm) | benzo[a]pyrene + H+ + NADPH + O2 -> pmet_HMR_6993 | cytosol | - | CYP3A43 or CYP3A5 or CYP2C18 or CYP1B1 or CYP2C9 or CYP2C8 or CYP1A1 or CYP3A4 or CYP3A7 or CYP2C19 or CYP3A7-CYP3A51P | -
(No1) | 2.1786e-05 prot_Q9HB55 [extracellular] + pmet_HMR_6993 [cytosol] -> benzo[a]pyrene-7,8-oxide [cytosol] + H2O [cytosol] + NADP+ [cytosol] | several | - | CYP3A43 | -
(No1) | benzo[a]pyrene-7,8-oxide [cytosol] + H2O [cytosol] + 0.00020745 prot_P07099 [extracellular] -> benzo[a]pyrene-7,8-diol [cytosol] | several | - | EPHX1 | -
(arm) | benzo[a]pyrene-7,8-diol + GSH + H+ -> pmet_HMR_6998 | cytosol | - | MGST1 or GSTO2 or GSTP1 or MGST2 or GSTT2 or GSTM1 or GSTM5 or GSTM3 or MGST3 or GSTO1 or GSTM4 or GSTA4 or GSTA3 or GSTA5 or GSTK1 or GSTM2 or GSTA1 or GSTA2 or GSTT1 or ENSG00000277897 | -
(No1) | 2.0276e-07 prot_P10620 [extracellular] + pmet_HMR_6998 [cytosol] -> 7,8-dihydro-7-hydroxy-8-S-glutathionyl-benzo[a]pyrene [cytosol] + H2O [cytosol] | several | - | MGST1 | -
(No2) | 2.0276e-07 prot_Q9H4Y5 [extracellular] + pmet_HMR_6998 [cytosol] -> 7,8-dihydro-7-hydroxy-8-S-glutathionyl-benzo[a]pyrene [cytosol] + H2O [cytosol] | several | - | GSTO2 | -
(No3) | 2.0276e-07 prot_P09211 [extracellular] + pmet_HMR_6998 [cytosol] -> 7,8-dihydro-7-hydroxy-8-S-glutathionyl-benzo[a]pyrene [cytosol] + H2O [cytosol] | several | - | GSTP1 | -
(No4) | 2.0276e-07 prot_Q99735 [extracellular] + pmet_HMR_6998 [cytosol] -> 7,8-dihydro-7-hydroxy-8-S-glutathionyl-benzo[a]pyrene [cytosol] + H2O [cytosol] | several | - | MGST2 | -
(No5) | 2.0276e-07 prot_P09488 [extracellular] + pmet_HMR_6998 [cytosol] -> 7,8-dihydro-7-hydroxy-8-S-glutathionyl-benzo[a]pyrene [cytosol] + H2O [cytosol] | several | - | GSTM1 | -
(No6) | 2.0276e-07 prot_P46439 [extracellular] + pmet_HMR_6998 [cytosol] -> 7,8-dihydro-7-hydroxy-8-S-glutathionyl-benzo[a]pyrene [cytosol] + H2O [cytosol] | several | - | GSTM5 | -
(No7) | 2.0276e-07 prot_P21266 [extracellular] + pmet_HMR_6998 [cytosol] -> 7,8-dihydro-7-hydroxy-8-S-glutathionyl-benzo[a]pyrene [cytosol] + H2O [cytosol] | several | - | GSTM3 | -
(No8) | 2.0276e-07 prot_O14880 [extracellular] + pmet_HMR_6998 [cytosol] -> 7,8-dihydro-7-hydroxy-8-S-glutathionyl-benzo[a]pyrene [cytosol] + H2O [cytosol] | several | - | MGST3 | -
(No9) | 2.0276e-07 prot_P78417 [extracellular] + pmet_HMR_6998 [cytosol] -> 7,8-dihydro-7-hydroxy-8-S-glutathionyl-benzo[a]pyrene [cytosol] + H2O [cytosol] | several | - | GSTO1 | -
(No10) | 2.0276e-07 prot_Q03013 [extracellular] + pmet_HMR_6998 [cytosol] -> 7,8-dihydro-7-hydroxy-8-S-glutathionyl-benzo[a]pyrene [cytosol] + H2O [cytosol] | several | - | GSTM4 | -
(No11) | 2.0276e-07 prot_O15217 [extracellular] + pmet_HMR_6998 [cytosol] -> 7,8-dihydro-7-hydroxy-8-S-glutathionyl-benzo[a]pyrene [cytosol] + H2O [cytosol] | several | - | GSTA4 | -
(No12) | 2.0276e-07 prot_Q16772 [extracellular] + pmet_HMR_6998 [cytosol] -> 7,8-dihydro-7-hydroxy-8-S-glutathionyl-benzo[a]pyrene [cytosol] + H2O [cytosol] | several | - | GSTA3 | -
(No13) | 2.0276e-07 prot_Q7RTV2 [extracellular] + pmet_HMR_6998 [cytosol] -> 7,8-dihydro-7-hydroxy-8-S-glutathionyl-benzo[a]pyrene [cytosol] + H2O [cytosol] | several | - | GSTA5 | -
(No14) | 2.0276e-07 prot_Q9Y2Q3 [extracellular] + pmet_HMR_6998 [cytosol] -> 7,8-dihydro-7-hydroxy-8-S-glutathionyl-benzo[a]pyrene [cytosol] + H2O [cytosol] | several | - | GSTK1 | -
(No15) | 2.0276e-07 prot_P28161 [extracellular] + pmet_HMR_6998 [cytosol] -> 7,8-dihydro-7-hydroxy-8-S-glutathionyl-benzo[a]pyrene [cytosol] + H2O [cytosol] | several | - | GSTM2 | -
(No16) | 2.0276e-07 prot_P08263 [extracellular] + pmet_HMR_6998 [cytosol] -> 7,8-dihydro-7-hydroxy-8-S-glutathionyl-benzo[a]pyrene [cytosol] + H2O [cytosol] | several | - | GSTA1 | -
(No17) | 2.0276e-07 prot_P09210 [extracellular] + pmet_HMR_6998 [cytosol] -> 7,8-dihydro-7-hydroxy-8-S-glutathionyl-benzo[a]pyrene [cytosol] + H2O [cytosol] | several | - | GSTA2 | -
(No18) | 2.0276e-07 prot_P30711 [extracellular] + pmet_HMR_6998 [cytosol] -> 7,8-dihydro-7-hydroxy-8-S-glutathionyl-benzo[a]pyrene [cytosol] + H2O [cytosol] | several | - | GSTT1 | -
(No19) | 2.0276e-07 prot_P0CG29 [extracellular] + pmet_HMR_6998 [cytosol] -> 7,8-dihydro-7-hydroxy-8-S-glutathionyl-benzo[a]pyrene [cytosol] + H2O [cytosol] | several | - | ENSG00000277897 | -
(arm) | benzo[a]pyrene-7,8-diol + H+ + NADPH + O2 -> pmet_HMR_6999 | cytosol | - | CYP3A43 or CYP3A5 or CYP2C18 or CYP1B1 or CYP2C9 or CYP2C8 or CYP1A1 or CYP3A4 or CYP3A7 or CYP2C19 or CYP3A7-CYP3A51P | -
(No1) | 2.1786e-05 prot_Q9HB55 [extracellular] + pmet_HMR_6999 [cytosol] -> benzo[a]pyrene-7,8-dihydrodiol-9,10-oxide [cytosol] + H2O [cytosol] + NADP+ [cytosol] | several | - | CYP3A43 | -
(No2) | 2.1786e-05 prot_P20815 [extracellular] + pmet_HMR_6999 [cytosol] -> benzo[a]pyrene-7,8-dihydrodiol-9,10-oxide [cytosol] + H2O [cytosol] + NADP+ [cytosol] | several | - | CYP3A5 | -
(No3) | 2.1786e-05 prot_P33260 [extracellular] + pmet_HMR_6999 [cytosol] -> benzo[a]pyrene-7,8-dihydrodiol-9,10-oxide [cytosol] + H2O [cytosol] + NADP+ [cytosol] | several | - | CYP2C18 | -
(No4) | 2.1786e-05 prot_Q16678 [extracellular] + pmet_HMR_6999 [cytosol] -> benzo[a]pyrene-7,8-dihydrodiol-9,10-oxide [cytosol] + H2O [cytosol] + NADP+ [cytosol] | several | - | CYP1B1 | -
(No5) | 1.177e-05 prot_P11712 [extracellular] + pmet_HMR_6999 [cytosol] -> benzo[a]pyrene-7,8-dihydrodiol-9,10-oxide [cytosol] + H2O [cytosol] + NADP+ [cytosol] | several | - | CYP2C9 | -
(No6) | 2.1786e-05 prot_P10632 [extracellular] + pmet_HMR_6999 [cytosol] -> benzo[a]pyrene-7,8-dihydrodiol-9,10-oxide [cytosol] + H2O [cytosol] + NADP+ [cytosol] | several | - | CYP2C8 | -
(No7) | 2.1786e-05 prot_P04798 [extracellular] + pmet_HMR_6999 [cytosol] -> benzo[a]pyrene-7,8-dihydrodiol-9,10-oxide [cytosol] + H2O [cytosol] + NADP+ [cytosol] | several | - | CYP1A1 | -
(No8) | 2.1786e-05 prot_P08684 [extracellular] + pmet_HMR_6999 [cytosol] -> benzo[a]pyrene-7,8-dihydrodiol-9,10-oxide [cytosol] + H2O [cytosol] + NADP+ [cytosol] | several | - | CYP3A4 | -
(No9) | 2.1786e-05 prot_P24462 [extracellular] + pmet_HMR_6999 [cytosol] -> benzo[a]pyrene-7,8-dihydrodiol-9,10-oxide [cytosol] + H2O [cytosol] + NADP+ [cytosol] | several | - | CYP3A7 | -
(No10) | 1.177e-05 prot_P33261 [extracellular] + pmet_HMR_6999 [cytosol] -> benzo[a]pyrene-7,8-dihydrodiol-9,10-oxide [cytosol] + H2O [cytosol] + NADP+ [cytosol] | several | - | CYP2C19 | -
(reversible) (No1) | benzo[a]pyrene-7,8-diol [cytosol] + 0.00020745 prot_P07099 [extracellular] -> benzo[a]pyrene-7,8-oxide [cytosol] + H2O [cytosol] | several | - | EPHX1 | -
(No2) | 2.1786e-05 prot_P20815 [extracellular] + pmet_HMR_6993 [cytosol] -> benzo[a]pyrene-7,8-oxide [cytosol] + H2O [cytosol] + NADP+ [cytosol] | several | - | CYP3A5 | -
(No3) | 2.1786e-05 prot_P33260 [extracellular] + pmet_HMR_6993 [cytosol] -> benzo[a]pyrene-7,8-oxide [cytosol] + H2O [cytosol] + NADP+ [cytosol] | several | - | CYP2C18 | -
(No4) | 2.1786e-05 prot_Q16678 [extracellular] + pmet_HMR_6993 [cytosol] -> benzo[a]pyrene-7,8-oxide [cytosol] + H2O [cytosol] + NADP+ [cytosol] | several | - | CYP1B1 | -
(No5) | 1.177e-05 prot_P11712 [extracellular] + pmet_HMR_6993 [cytosol] -> benzo[a]pyrene-7,8-oxide [cytosol] + H2O [cytosol] + NADP+ [cytosol] | several | - | CYP2C9 | -
(No6) | 2.1786e-05 prot_P10632 [extracellular] + pmet_HMR_6993 [cytosol] -> benzo[a]pyrene-7,8-oxide [cytosol] + H2O [cytosol] + NADP+ [cytosol] | several | - | CYP2C8 | -
(No7) | 2.1786e-05 prot_P04798 [extracellular] + pmet_HMR_6993 [cytosol] -> benzo[a]pyrene-7,8-oxide [cytosol] + H2O [cytosol] + NADP+ [cytosol] | several | - | CYP1A1 | -
(No8) | 2.1786e-05 prot_P08684 [extracellular] + pmet_HMR_6993 [cytosol] -> benzo[a]pyrene-7,8-oxide [cytosol] + H2O [cytosol] + NADP+ [cytosol] | several | - | CYP3A4 | -
(No9) | 2.1786e-05 prot_P24462 [extracellular] + pmet_HMR_6993 [cytosol] -> benzo[a]pyrene-7,8-oxide [cytosol] + H2O [cytosol] + NADP+ [cytosol] | several | - | CYP3A7 | -
(No10) | 1.177e-05 prot_P33261 [extracellular] + pmet_HMR_6993 [cytosol] -> benzo[a]pyrene-7,8-oxide [cytosol] + H2O [cytosol] + NADP+ [cytosol] | several | - | CYP2C19 | -
(arm) | benzo[a]pyrene + H+ + NADPH + O2 -> pmet_HMR_6994 | cytosol | - | CYP3A43 or CYP3A5 or CYP2C18 or CYP1B1 or CYP2C9 or CYP2C8 or CYP1A1 or CYP3A4 or CYP3A7 or CYP2C19 or CYP3A7-CYP3A51P | -
(No1) | 2.1786e-05 prot_Q9HB55 [extracellular] + pmet_HMR_6994 [cytosol] -> benzo[a]pyrene-4,5-oxide [cytosol] + H2O [cytosol] + NADP+ [cytosol] | several | - | CYP3A43 | -
(reversible) (arm) | benzo[a]pyrene-4,5-oxide + GSH + H+ -> pmet_HMR_6995_REV | cytosol | - | MGST1 or GSTO2 or GSTP1 or MGST2 or GSTT2 or GSTM1 or GSTM5 or GSTM3 or MGST3 or GSTO1 or GSTM4 or GSTA4 or GSTA3 or GSTA5 or GSTK1 or GSTM2 or GSTA1 or GSTA2 or GSTT1 or ENSG00000277897 | -
(reversible) (No1) | 2.0276e-07 prot_P10620 [extracellular] + pmet_HMR_6995_REV [cytosol] -> 4,5-dihydro-4-hydroxy-5-S-glutathionyl-benzo[a]pyrene [cytosol] | several | - | MGST1 | -
(arm) | 4,5-dihydro-4-hydroxy-5-S-glutathionyl-benzo[a]pyrene -> pmet_HMR_6995 | cytosol | - | MGST1 or GSTO2 or GSTP1 or MGST2 or GSTT2 or GSTM1 or GSTM5 or GSTM3 or MGST3 or GSTO1 or GSTM4 or GSTA4 or GSTA3 or GSTA5 or GSTK1 or GSTM2 or GSTA1 or GSTA2 or GSTT1 or ENSG00000277897 | -
(No1) | 2.8935e-08 prot_P10620 [extracellular] + pmet_HMR_6995 [cytosol] -> benzo[a]pyrene-4,5-oxide [cytosol] + GSH [cytosol] + H+ [cytosol] | several | - | MGST1 | -
(arm) | (1R,2S)-naphthalene 1,2-oxide + GSH -> pmet_HMR_7003 | cytosol | - | MGST1 or GSTO2 or GSTP1 or MGST2 or GSTT2 or GSTM1 or GSTM5 or GSTM3 or MGST3 or GSTO1 or GSTM4 or GSTA4 or GSTA3 or GSTA5 or GSTK1 or GSTM2 or GSTA1 or GSTA2 or GSTT1 or ENSG00000277897 | -
(No1) | 2.0276e-07 prot_P10620 [extracellular] + pmet_HMR_7003 [cytosol] -> (1R)-hydroxy-(2R)-glutathionyl-1,2-dihydronaphthalene [cytosol] + H+ [cytosol] | several | - | MGST1 | -
(No2) | 2.0276e-07 prot_Q9H4Y5 [extracellular] + pmet_HMR_7003 [cytosol] -> (1R)-hydroxy-(2R)-glutathionyl-1,2-dihydronaphthalene [cytosol] + H+ [cytosol] | several | - | GSTO2 | -
(No3) | 2.0276e-07 prot_P09211 [extracellular] + pmet_HMR_7003 [cytosol] -> (1R)-hydroxy-(2R)-glutathionyl-1,2-dihydronaphthalene [cytosol] + H+ [cytosol] | several | - | GSTP1 | -
(No4) | 2.0276e-07 prot_Q99735 [extracellular] + pmet_HMR_7003 [cytosol] -> (1R)-hydroxy-(2R)-glutathionyl-1,2-dihydronaphthalene [cytosol] + H+ [cytosol] | several | - | MGST2 | -
(No5) | 2.0276e-07 prot_P09488 [extracellular] + pmet_HMR_7003 [cytosol] -> (1R)-hydroxy-(2R)-glutathionyl-1,2-dihydronaphthalene [cytosol] + H+ [cytosol] | several | - | GSTM1 | -
(No6) | 2.0276e-07 prot_P46439 [extracellular] + pmet_HMR_7003 [cytosol] -> (1R)-hydroxy-(2R)-glutathionyl-1,2-dihydronaphthalene [cytosol] + H+ [cytosol] | several | - | GSTM5 | -
(No7) | 2.0276e-07 prot_P21266 [extracellular] + pmet_HMR_7003 [cytosol] -> (1R)-hydroxy-(2R)-glutathionyl-1,2-dihydronaphthalene [cytosol] + H+ [cytosol] | several | - | GSTM3 | -
(No8) | 2.0276e-07 prot_O14880 [extracellular] + pmet_HMR_7003 [cytosol] -> (1R)-hydroxy-(2R)-glutathionyl-1,2-dihydronaphthalene [cytosol] + H+ [cytosol] | several | - | MGST3 | -
(No9) | 2.0276e-07 prot_P78417 [extracellular] + pmet_HMR_7003 [cytosol] -> (1R)-hydroxy-(2R)-glutathionyl-1,2-dihydronaphthalene [cytosol] + H+ [cytosol] | several | - | GSTO1 | -
(No10) | 2.0276e-07 prot_Q03013 [extracellular] + pmet_HMR_7003 [cytosol] -> (1R)-hydroxy-(2R)-glutathionyl-1,2-dihydronaphthalene [cytosol] + H+ [cytosol] | several | - | GSTM4 | -
(No11) | 2.0276e-07 prot_O15217 [extracellular] + pmet_HMR_7003 [cytosol] -> (1R)-hydroxy-(2R)-glutathionyl-1,2-dihydronaphthalene [cytosol] + H+ [cytosol] | several | - | GSTA4 | -
(No12) | 2.0276e-07 prot_Q16772 [extracellular] + pmet_HMR_7003 [cytosol] -> (1R)-hydroxy-(2R)-glutathionyl-1,2-dihydronaphthalene [cytosol] + H+ [cytosol] | several | - | GSTA3 | -
(No13) | 2.0276e-07 prot_Q7RTV2 [extracellular] + pmet_HMR_7003 [cytosol] -> (1R)-hydroxy-(2R)-glutathionyl-1,2-dihydronaphthalene [cytosol] + H+ [cytosol] | several | - | GSTA5 | -
(No14) | 2.0276e-07 prot_Q9Y2Q3 [extracellular] + pmet_HMR_7003 [cytosol] -> (1R)-hydroxy-(2R)-glutathionyl-1,2-dihydronaphthalene [cytosol] + H+ [cytosol] | several | - | GSTK1 | -
(No15) | 2.0276e-07 prot_P28161 [extracellular] + pmet_HMR_7003 [cytosol] -> (1R)-hydroxy-(2R)-glutathionyl-1,2-dihydronaphthalene [cytosol] + H+ [cytosol] | several | - | GSTM2 | -
(No16) | 2.0276e-07 prot_P08263 [extracellular] + pmet_HMR_7003 [cytosol] -> (1R)-hydroxy-(2R)-glutathionyl-1,2-dihydronaphthalene [cytosol] + H+ [cytosol] | several | - | GSTA1 | -
(No17) | 2.0276e-07 prot_P09210 [extracellular] + pmet_HMR_7003 [cytosol] -> (1R)-hydroxy-(2R)-glutathionyl-1,2-dihydronaphthalene [cytosol] + H+ [cytosol] | several | - | GSTA2 | -
(No18) | 2.0276e-07 prot_P30711 [extracellular] + pmet_HMR_7003 [cytosol] -> (1R)-hydroxy-(2R)-glutathionyl-1,2-dihydronaphthalene [cytosol] + H+ [cytosol] | several | - | GSTT1 | -
(No19) | 2.0276e-07 prot_P0CG29 [extracellular] + pmet_HMR_7003 [cytosol] -> (1R)-hydroxy-(2R)-glutathionyl-1,2-dihydronaphthalene [cytosol] + H+ [cytosol] | several | - | ENSG00000277897 | -
(arm) | (1S,2R)-naphthalene 1,2-oxide + GSH -> pmet_HMR_7013 | cytosol | - | MGST1 or GSTO2 or GSTP1 or MGST2 or GSTT2 or GSTM1 or GSTM5 or GSTM3 or MGST3 or GSTO1 or GSTM4 or GSTA4 or GSTA3 or GSTA5 or GSTK1 or GSTM2 or GSTA1 or GSTA2 or GSTT1 or ENSG00000277897 | -
(No1) | 2.0276e-07 prot_P10620 [extracellular] + pmet_HMR_7013 [cytosol] -> (1S)-hydroxy-(2S)-glutathionyl-1,2-dihydronaphthalene [cytosol] + H+ [cytosol] | several | - | MGST1 | -
(No2) | 2.0276e-07 prot_Q9H4Y5 [extracellular] + pmet_HMR_7013 [cytosol] -> (1S)-hydroxy-(2S)-glutathionyl-1,2-dihydronaphthalene [cytosol] + H+ [cytosol] | several | - | GSTO2 | -
(No3) | 2.0276e-07 prot_P09211 [extracellular] + pmet_HMR_7013 [cytosol] -> (1S)-hydroxy-(2S)-glutathionyl-1,2-dihydronaphthalene [cytosol] + H+ [cytosol] | several | - | GSTP1 | -
(No4) | 2.0276e-07 prot_Q99735 [extracellular] + pmet_HMR_7013 [cytosol] -> (1S)-hydroxy-(2S)-glutathionyl-1,2-dihydronaphthalene [cytosol] + H+ [cytosol] | several | - | MGST2 | -
(No5) | 2.0276e-07 prot_P09488 [extracellular] + pmet_HMR_7013 [cytosol] -> (1S)-hydroxy-(2S)-glutathionyl-1,2-dihydronaphthalene [cytosol] + H+ [cytosol] | several | - | GSTM1 | -
(No6) | 2.0276e-07 prot_P46439 [extracellular] + pmet_HMR_7013 [cytosol] -> (1S)-hydroxy-(2S)-glutathionyl-1,2-dihydronaphthalene [cytosol] + H+ [cytosol] | several | - | GSTM5 | -
(No7) | 2.0276e-07 prot_P21266 [extracellular] + pmet_HMR_7013 [cytosol] -> (1S)-hydroxy-(2S)-glutathionyl-1,2-dihydronaphthalene [cytosol] + H+ [cytosol] | several | - | GSTM3 | -
(No8) | 2.0276e-07 prot_O14880 [extracellular] + pmet_HMR_7013 [cytosol] -> (1S)-hydroxy-(2S)-glutathionyl-1,2-dihydronaphthalene [cytosol] + H+ [cytosol] | several | - | MGST3 | -
(No9) | 2.0276e-07 prot_P78417 [extracellular] + pmet_HMR_7013 [cytosol] -> (1S)-hydroxy-(2S)-glutathionyl-1,2-dihydronaphthalene [cytosol] + H+ [cytosol] | several | - | GSTO1 | -
(No10) | 2.0276e-07 prot_Q03013 [extracellular] + pmet_HMR_7013 [cytosol] -> (1S)-hydroxy-(2S)-glutathionyl-1,2-dihydronaphthalene [cytosol] + H+ [cytosol] | several | - | GSTM4 | -
(No11) | 2.0276e-07 prot_O15217 [extracellular] + pmet_HMR_7013 [cytosol] -> (1S)-hydroxy-(2S)-glutathionyl-1,2-dihydronaphthalene [cytosol] + H+ [cytosol] | several | - | GSTA4 | -
(No12) | 2.0276e-07 prot_Q16772 [extracellular] + pmet_HMR_7013 [cytosol] -> (1S)-hydroxy-(2S)-glutathionyl-1,2-dihydronaphthalene [cytosol] + H+ [cytosol] | several | - | GSTA3 | -
(No13) | 2.0276e-07 prot_Q7RTV2 [extracellular] + pmet_HMR_7013 [cytosol] -> (1S)-hydroxy-(2S)-glutathionyl-1,2-dihydronaphthalene [cytosol] + H+ [cytosol] | several | - | GSTA5 | -
(No14) | 2.0276e-07 prot_Q9Y2Q3 [extracellular] + pmet_HMR_7013 [cytosol] -> (1S)-hydroxy-(2S)-glutathionyl-1,2-dihydronaphthalene [cytosol] + H+ [cytosol] | several | - | GSTK1 | -
(No15) | 2.0276e-07 prot_P28161 [extracellular] + pmet_HMR_7013 [cytosol] -> (1S)-hydroxy-(2S)-glutathionyl-1,2-dihydronaphthalene [cytosol] + H+ [cytosol] | several | - | GSTM2 | -
(No16) | 2.0276e-07 prot_P08263 [extracellular] + pmet_HMR_7013 [cytosol] -> (1S)-hydroxy-(2S)-glutathionyl-1,2-dihydronaphthalene [cytosol] + H+ [cytosol] | several | - | GSTA1 | -
(No17) | 2.0276e-07 prot_P09210 [extracellular] + pmet_HMR_7013 [cytosol] -> (1S)-hydroxy-(2S)-glutathionyl-1,2-dihydronaphthalene [cytosol] + H+ [cytosol] | several | - | GSTA2 | -
(No18) | 2.0276e-07 prot_P30711 [extracellular] + pmet_HMR_7013 [cytosol] -> (1S)-hydroxy-(2S)-glutathionyl-1,2-dihydronaphthalene [cytosol] + H+ [cytosol] | several | - | GSTT1 | -
(No19) | 2.0276e-07 prot_P0CG29 [extracellular] + pmet_HMR_7013 [cytosol] -> (1S)-hydroxy-(2S)-glutathionyl-1,2-dihydronaphthalene [cytosol] + H+ [cytosol] | several | - | ENSG00000277897 | -
(arm) | aflatoxin B1-exo-8,9-epoxide + GSH + H+ -> pmet_HMR_7022 | cytosol | - | MGST1 or GSTO2 or GSTP1 or MGST2 or GSTT2 or GSTM1 or GSTM5 or GSTM3 or MGST3 or GSTO1 or GSTM4 or GSTA4 or GSTA3 or GSTA5 or GSTK1 or GSTM2 or GSTA1 or GSTA2 or GSTT1 or ENSG00000277897 | -
(No1) | 2.0276e-07 prot_P10620 [extracellular] + pmet_HMR_7022 [cytosol] -> aflatoxin B1-exo-8,9-epoxide-GSH [cytosol] | several | - | MGST1 | -
(No2) | 2.0276e-07 prot_Q9H4Y5 [extracellular] + pmet_HMR_7022 [cytosol] -> aflatoxin B1-exo-8,9-epoxide-GSH [cytosol] | several | - | GSTO2 | -
(No3) | 2.0276e-07 prot_P09211 [extracellular] + pmet_HMR_7022 [cytosol] -> aflatoxin B1-exo-8,9-epoxide-GSH [cytosol] | several | - | GSTP1 | -
(No4) | 2.0276e-07 prot_Q99735 [extracellular] + pmet_HMR_7022 [cytosol] -> aflatoxin B1-exo-8,9-epoxide-GSH [cytosol] | several | - | MGST2 | -
(No5) | 2.0276e-07 prot_P09488 [extracellular] + pmet_HMR_7022 [cytosol] -> aflatoxin B1-exo-8,9-epoxide-GSH [cytosol] | several | - | GSTM1 | -
(No6) | 2.0276e-07 prot_P46439 [extracellular] + pmet_HMR_7022 [cytosol] -> aflatoxin B1-exo-8,9-epoxide-GSH [cytosol] | several | - | GSTM5 | -
(No7) | 2.0276e-07 prot_P21266 [extracellular] + pmet_HMR_7022 [cytosol] -> aflatoxin B1-exo-8,9-epoxide-GSH [cytosol] | several | - | GSTM3 | -
(No8) | 2.0276e-07 prot_O14880 [extracellular] + pmet_HMR_7022 [cytosol] -> aflatoxin B1-exo-8,9-epoxide-GSH [cytosol] | several | - | MGST3 | -
(No9) | 2.0276e-07 prot_P78417 [extracellular] + pmet_HMR_7022 [cytosol] -> aflatoxin B1-exo-8,9-epoxide-GSH [cytosol] | several | - | GSTO1 | -
(No10) | 2.0276e-07 prot_Q03013 [extracellular] + pmet_HMR_7022 [cytosol] -> aflatoxin B1-exo-8,9-epoxide-GSH [cytosol] | several | - | GSTM4 | -
(No11) | 2.0276e-07 prot_O15217 [extracellular] + pmet_HMR_7022 [cytosol] -> aflatoxin B1-exo-8,9-epoxide-GSH [cytosol] | several | - | GSTA4 | -
(No12) | 2.0276e-07 prot_Q16772 [extracellular] + pmet_HMR_7022 [cytosol] -> aflatoxin B1-exo-8,9-epoxide-GSH [cytosol] | several | - | GSTA3 | -
(No13) | 2.0276e-07 prot_Q7RTV2 [extracellular] + pmet_HMR_7022 [cytosol] -> aflatoxin B1-exo-8,9-epoxide-GSH [cytosol] | several | - | GSTA5 | -
(No14) | 2.0276e-07 prot_Q9Y2Q3 [extracellular] + pmet_HMR_7022 [cytosol] -> aflatoxin B1-exo-8,9-epoxide-GSH [cytosol] | several | - | GSTK1 | -
(No15) | 2.0276e-07 prot_P28161 [extracellular] + pmet_HMR_7022 [cytosol] -> aflatoxin B1-exo-8,9-epoxide-GSH [cytosol] | several | - | GSTM2 | -
(No16) | 2.0276e-07 prot_P08263 [extracellular] + pmet_HMR_7022 [cytosol] -> aflatoxin B1-exo-8,9-epoxide-GSH [cytosol] | several | - | GSTA1 | -
(No17) | 2.0276e-07 prot_P09210 [extracellular] + pmet_HMR_7022 [cytosol] -> aflatoxin B1-exo-8,9-epoxide-GSH [cytosol] | several | - | GSTA2 | -
(No18) | 2.0276e-07 prot_P30711 [extracellular] + pmet_HMR_7022 [cytosol] -> aflatoxin B1-exo-8,9-epoxide-GSH [cytosol] | several | - | GSTT1 | -
(No19) | 2.0276e-07 prot_P0CG29 [extracellular] + pmet_HMR_7022 [cytosol] -> aflatoxin B1-exo-8,9-epoxide-GSH [cytosol] | several | - | ENSG00000277897 | -
(arm) | GSH + trichloroethene -> pmet_HMR_7029 | cytosol | - | MGST1 or GSTO2 or GSTP1 or MGST2 or GSTT2 or GSTM1 or GSTM5 or GSTM3 or MGST3 or GSTO1 or GSTM4 or GSTA4 or GSTA3 or GSTA5 or GSTK1 or GSTM2 or GSTA1 or GSTA2 or GSTT1 or ENSG00000277897 | -
(No1) | 2.0276e-07 prot_P10620 [extracellular] + pmet_HMR_7029 [cytosol] -> hydrochloride [cytosol] + S-(1,2-dichlorovinyl)glutathione [cytosol] | several | - | MGST1 | -
(No2) | 2.0276e-07 prot_Q9H4Y5 [extracellular] + pmet_HMR_7029 [cytosol] -> hydrochloride [cytosol] + S-(1,2-dichlorovinyl)glutathione [cytosol] | several | - | GSTO2 | -
(No3) | 2.0276e-07 prot_P09211 [extracellular] + pmet_HMR_7029 [cytosol] -> hydrochloride [cytosol] + S-(1,2-dichlorovinyl)glutathione [cytosol] | several | - | GSTP1 | -
(No4) | 2.0276e-07 prot_Q99735 [extracellular] + pmet_HMR_7029 [cytosol] -> hydrochloride [cytosol] + S-(1,2-dichlorovinyl)glutathione [cytosol] | several | - | MGST2 | -
(No5) | 2.0276e-07 prot_P09488 [extracellular] + pmet_HMR_7029 [cytosol] -> hydrochloride [cytosol] + S-(1,2-dichlorovinyl)glutathione [cytosol] | several | - | GSTM1 | -
(No6) | 2.0276e-07 prot_P46439 [extracellular] + pmet_HMR_7029 [cytosol] -> hydrochloride [cytosol] + S-(1,2-dichlorovinyl)glutathione [cytosol] | several | - | GSTM5 | -
(No7) | 2.0276e-07 prot_P21266 [extracellular] + pmet_HMR_7029 [cytosol] -> hydrochloride [cytosol] + S-(1,2-dichlorovinyl)glutathione [cytosol] | several | - | GSTM3 | -
(No8) | 2.0276e-07 prot_O14880 [extracellular] + pmet_HMR_7029 [cytosol] -> hydrochloride [cytosol] + S-(1,2-dichlorovinyl)glutathione [cytosol] | several | - | MGST3 | -
(No9) | 2.0276e-07 prot_P78417 [extracellular] + pmet_HMR_7029 [cytosol] -> hydrochloride [cytosol] + S-(1,2-dichlorovinyl)glutathione [cytosol] | several | - | GSTO1 | -
(No10) | 2.0276e-07 prot_Q03013 [extracellular] + pmet_HMR_7029 [cytosol] -> hydrochloride [cytosol] + S-(1,2-dichlorovinyl)glutathione [cytosol] | several | - | GSTM4 | -
(No11) | 2.0276e-07 prot_O15217 [extracellular] + pmet_HMR_7029 [cytosol] -> hydrochloride [cytosol] + S-(1,2-dichlorovinyl)glutathione [cytosol] | several | - | GSTA4 | -
(No12) | 2.0276e-07 prot_Q16772 [extracellular] + pmet_HMR_7029 [cytosol] -> hydrochloride [cytosol] + S-(1,2-dichlorovinyl)glutathione [cytosol] | several | - | GSTA3 | -
(No13) | 2.0276e-07 prot_Q7RTV2 [extracellular] + pmet_HMR_7029 [cytosol] -> hydrochloride [cytosol] + S-(1,2-dichlorovinyl)glutathione [cytosol] | several | - | GSTA5 | -
(No14) | 2.0276e-07 prot_Q9Y2Q3 [extracellular] + pmet_HMR_7029 [cytosol] -> hydrochloride [cytosol] + S-(1,2-dichlorovinyl)glutathione [cytosol] | several | - | GSTK1 | -
(No15) | 2.0276e-07 prot_P28161 [extracellular] + pmet_HMR_7029 [cytosol] -> hydrochloride [cytosol] + S-(1,2-dichlorovinyl)glutathione [cytosol] | several | - | GSTM2 | -
(No16) | 2.0276e-07 prot_P08263 [extracellular] + pmet_HMR_7029 [cytosol] -> hydrochloride [cytosol] + S-(1,2-dichlorovinyl)glutathione [cytosol] | several | - | GSTA1 | -
(No17) | 2.0276e-07 prot_P09210 [extracellular] + pmet_HMR_7029 [cytosol] -> hydrochloride [cytosol] + S-(1,2-dichlorovinyl)glutathione [cytosol] | several | - | GSTA2 | -
(No18) | 2.0276e-07 prot_P30711 [extracellular] + pmet_HMR_7029 [cytosol] -> hydrochloride [cytosol] + S-(1,2-dichlorovinyl)glutathione [cytosol] | several | - | GSTT1 | -
(No19) | 2.0276e-07 prot_P0CG29 [extracellular] + pmet_HMR_7029 [cytosol] -> hydrochloride [cytosol] + S-(1,2-dichlorovinyl)glutathione [cytosol] | several | - | ENSG00000277897 | -
(arm) | bromobenzene-3,4-oxide + GSH + H+ -> pmet_HMR_7041 | cytosol | - | MGST1 or GSTO2 or GSTP1 or MGST2 or GSTT2 or GSTM1 or GSTM5 or GSTM3 or MGST3 or GSTO1 or GSTM4 or GSTA4 or GSTA3 or GSTA5 or GSTK1 or GSTM2 or GSTA1 or GSTA2 or GSTT1 or ENSG00000277897 | -
(No1) | 2.0276e-07 prot_P10620 [extracellular] + pmet_HMR_7041 [cytosol] -> 3,4-dihydro-3-hydroxy-4-S-glutathionyl bromobenzene [cytosol] | several | - | MGST1 | -
(No2) | 2.0276e-07 prot_Q9H4Y5 [extracellular] + pmet_HMR_7041 [cytosol] -> 3,4-dihydro-3-hydroxy-4-S-glutathionyl bromobenzene [cytosol] | several | - | GSTO2 | -
(No3) | 2.0276e-07 prot_P09211 [extracellular] + pmet_HMR_7041 [cytosol] -> 3,4-dihydro-3-hydroxy-4-S-glutathionyl bromobenzene [cytosol] | several | - | GSTP1 | -
(No4) | 2.0276e-07 prot_Q99735 [extracellular] + pmet_HMR_7041 [cytosol] -> 3,4-dihydro-3-hydroxy-4-S-glutathionyl bromobenzene [cytosol] | several | - | MGST2 | -
(No5) | 2.0276e-07 prot_P09488 [extracellular] + pmet_HMR_7041 [cytosol] -> 3,4-dihydro-3-hydroxy-4-S-glutathionyl bromobenzene [cytosol] | several | - | GSTM1 | -
(No6) | 2.0276e-07 prot_P46439 [extracellular] + pmet_HMR_7041 [cytosol] -> 3,4-dihydro-3-hydroxy-4-S-glutathionyl bromobenzene [cytosol] | several | - | GSTM5 | -
(No7) | 2.0276e-07 prot_P21266 [extracellular] + pmet_HMR_7041 [cytosol] -> 3,4-dihydro-3-hydroxy-4-S-glutathionyl bromobenzene [cytosol] | several | - | GSTM3 | -
(No8) | 2.0276e-07 prot_O14880 [extracellular] + pmet_HMR_7041 [cytosol] -> 3,4-dihydro-3-hydroxy-4-S-glutathionyl bromobenzene [cytosol] | several | - | MGST3 | -
(No9) | 2.0276e-07 prot_P78417 [extracellular] + pmet_HMR_7041 [cytosol] -> 3,4-dihydro-3-hydroxy-4-S-glutathionyl bromobenzene [cytosol] | several | - | GSTO1 | -
(No10) | 2.0276e-07 prot_Q03013 [extracellular] + pmet_HMR_7041 [cytosol] -> 3,4-dihydro-3-hydroxy-4-S-glutathionyl bromobenzene [cytosol] | several | - | GSTM4 | -
(No11) | 2.0276e-07 prot_O15217 [extracellular] + pmet_HMR_7041 [cytosol] -> 3,4-dihydro-3-hydroxy-4-S-glutathionyl bromobenzene [cytosol] | several | - | GSTA4 | -
(No12) | 2.0276e-07 prot_Q16772 [extracellular] + pmet_HMR_7041 [cytosol] -> 3,4-dihydro-3-hydroxy-4-S-glutathionyl bromobenzene [cytosol] | several | - | GSTA3 | -
(No13) | 2.0276e-07 prot_Q7RTV2 [extracellular] + pmet_HMR_7041 [cytosol] -> 3,4-dihydro-3-hydroxy-4-S-glutathionyl bromobenzene [cytosol] | several | - | GSTA5 | -
(No14) | 2.0276e-07 prot_Q9Y2Q3 [extracellular] + pmet_HMR_7041 [cytosol] -> 3,4-dihydro-3-hydroxy-4-S-glutathionyl bromobenzene [cytosol] | several | - | GSTK1 | -
(No15) | 2.0276e-07 prot_P28161 [extracellular] + pmet_HMR_7041 [cytosol] -> 3,4-dihydro-3-hydroxy-4-S-glutathionyl bromobenzene [cytosol] | several | - | GSTM2 | -
(No16) | 2.0276e-07 prot_P08263 [extracellular] + pmet_HMR_7041 [cytosol] -> 3,4-dihydro-3-hydroxy-4-S-glutathionyl bromobenzene [cytosol] | several | - | GSTA1 | -
(No17) | 2.0276e-07 prot_P09210 [extracellular] + pmet_HMR_7041 [cytosol] -> 3,4-dihydro-3-hydroxy-4-S-glutathionyl bromobenzene [cytosol] | several | - | GSTA2 | -
(No18) | 2.0276e-07 prot_P30711 [extracellular] + pmet_HMR_7041 [cytosol] -> 3,4-dihydro-3-hydroxy-4-S-glutathionyl bromobenzene [cytosol] | several | - | GSTT1 | -
(No19) | 2.0276e-07 prot_P0CG29 [extracellular] + pmet_HMR_7041 [cytosol] -> 3,4-dihydro-3-hydroxy-4-S-glutathionyl bromobenzene [cytosol] | several | - | ENSG00000277897 | -
(arm) | bromobenzene-2,3-oxide + GSH + H+ -> pmet_HMR_7050 | cytosol | - | MGST1 or GSTO2 or GSTP1 or MGST2 or GSTT2 or GSTM1 or GSTM5 or GSTM3 or MGST3 or GSTO1 or GSTM4 or GSTA4 or GSTA3 or GSTA5 or GSTK1 or GSTM2 or GSTA1 or GSTA2 or GSTT1 or ENSG00000277897 | -
(No1) | 2.0276e-07 prot_P10620 [extracellular] + pmet_HMR_7050 [cytosol] -> 2,3-dihydro-2-S-glutathionyl-3-hydroxy bromobenzene [cytosol] | several | - | MGST1 | -